One subsystem of Listeria monocytogenes J0161 SEED model (ModelSEED/ProjectNotebooks), a genome-scale metabolic model of Listeria monocytogenes J0161: 4 reactions and 1 gene.

reaction | equation | compartment | EC | gene rule | PMID
D-Glycerate:NADP+ 2-oxidoreductase | NAD + Glycerate ⇌ NADH + H+ + Hydroxypyruvate | cytosol | 1.1.1.26 | peg.2109 | -
D-Glycerate:NADP+ 2-oxidoreductase | NADP + Glycerate ⇌ NADPH + H+ + Hydroxypyruvate | cytosol | 1.1.1.79 | peg.2109 | -
Glycolate:NAD+ oxidoreductase | NAD + Glycolate ⇌ NADH + Glyoxalate + H+ | cytosol | 1.1.1.26 | peg.2109 | -
Glycolate:NADP+ oxidoreductase | NADP + Glycolate ⇌ NADPH + Glyoxalate + H+ | cytosol | 1.1.1.79 | peg.2109 | -

Subsystem: Glycolate, glyoxylate interconversions